pyruvate fermentation to acetate II in an organism or community that the file does not name
Subsystem of Model Exported from COBRA Toolbox (sybirg/S12_gem), a genome-scale metabolic model of an organism or community that the file does not name. It holds 3 reactions and 4 genes.

reaction | equation | compartment | EC | gene rule | PMID
ACETATEKIN-RXN: acetate kinase | acetate + ATP <=> acetyl phosphate + ADP | unknownCompartment1 | - | RPPX_RS14995 | -
PHOSACETYLTRANS-RXN: phosphate acetyltransferase;phosphotransacetylase | acetyl-CoA + phosphate <=> acetyl phosphate + coenzyme A | unknownCompartment1 | - | RPPX_RS05280 | -
PYRUVDEH-RXN: pyruvate dehydrogenase | coenzyme A + NAD+ + pyruvate => acetyl-CoA + CO2 + NADH | unknownCompartment1 | - | RPPX_RS01055 or RPPX_RS07580 | -